modelSCE_Amylase (edkerk/pcSecYeastSpecies): Reactions with no subsystem (part 41 of 132)
Organism: Saccharomyces cerevisiae S288C
21266 reactions and 874 genes.

8004. YLR020C_ER no real function4 (YLR020C_ERAD4B)
   YLR020C_misf_G2 -> YLR020C_misf_G3  (endoplasmic reticulum)

8005. YLR020C_GPImisfoldII (YLR020C_ERAD5B)
   YLR020C_misf_G3 -> YLR020C_misf_G4  (endoplasmic reticulum)

8006. YLR020C_Survaliancecplx formation of misfoled protein_Yos9p_Hrd3p_Hrd1p_Usa1p_Der1p (YLR020C_ERADL_sec_Cue1p_Ubc6p_Ubc7p_Yos9p_Hrd1p_Hrd3p_Der1p_Usa1p_complex)
   YLR020C_misf_G4 -> YLR020C_misf_G5  (endoplasmic reticulum)

8007. YLR020C_cycle_accumulation
   YLR020C_misf -> YLR020C_misf2  (endoplasmic reticulum)

8008. YLR020C cycle accumulation sec acc kar2p complex (YLR020C_cycle_accumulation_sec_acc_Kar2p_complex)
   130 H2O + 130 ATP + YLR020C_misf2 -> 130 H+ + 130 phosphate + 130 ADP + YLR020C_misfolding_acc  (endoplasmic reticulum)

8009. YLR020C ERAD sec Dsk2p Rad23p Uba1p complex (YLR020C_ERAD7C_sec_Dsk2p_Rad23p_Uba1p_complex)
   YLR020C_misf_G6 -> YLR020C_misfolding  (cytoplasm)

8010. YLR020C_degradation_misfolding_c
   YLR020C_misfolding -> YLR020C_subunit  (cytoplasm)

8011. r_YLR020C_subunit_degradation
   672 H2O + 672 ATP + YLR020C_subunit -> 672 H+ + 672 phosphate + 25 L-glutamate + 17 L-methionine + 27 L-alanine + 14 L-glutamine + 672 ADP + 39 L-aspartate + 26 L-glycine + 25 L-arginine + 38 L-asparagine + 34 L-serine + 2 L-cysteine + 15 L-histidine + 29 L-isoleucine + 24 L-proline + 18 L-threonine + 14 L-tryptophan + 20 L-tyrosine + 55 L-leucine + 42 L-lysine + 28 L-phenylalanine + 26 L-valine  (cytoplasm)

8012. YLR020C_COPII_TransM_ERGL1B_sec_Sec12p_Sar1p_Sec23p_Sec24p_Bet1p_Bos1p_complex Pre budding complex forming for soluble proteins (YLR020C_COPII_TransM_ERGL1B_sec_Sec12p_Sar1p_Sec23p_Sec24p_Bet1p_Bos1p_complex)
   H2O + GTP + YLR020C -> H+ + phosphate + GDP + YLR020C_COP_coated  (endoplasmic reticulum)

8013. YLR020C Mature (YLR020C_Mature)
   YLR020C -> YLR020C_mature  (Golgi)

8014. YLR038C_DSB_PDI_BIP_NEFS_complex Formation of folding complex with Kar2ATP and disulfide bond formation (YLR038C_DSB_sec_BIP_NEFS_complex)
   2.1 H2O + 2.1 ATP + YLR038C -> 2.1 H+ + 2.1 phosphate + 2.1 ADP + YLR038C_Kar2ATPcplx  (endoplasmic reticulum)

8015. YLR038C DSB ERAD sec Dsk2p Rad23p Uba1p complex (YLR038C_ERAD7C_sec_Dsk2p_Rad23p_Uba1p_complex)
   YLR038C_DSB_misf_G6 -> YLR038C_misfolding  (cytoplasm)

8016. YLR038C_degradation_misfolding_c
   YLR038C_misfolding -> YLR038C_subunit  (cytoplasm)

8017. r_YLR038C_subunit_degradation
   107 H2O + 107 ATP + YLR038C_subunit -> 107 H+ + 107 phosphate + 4 L-glutamate + 3 L-methionine + 5 L-alanine + 6 L-glutamine + 107 ADP + 9 L-aspartate + 4 L-glycine + 2 L-arginine + 5 L-asparagine + 3 L-serine + 4 L-cysteine + 3 L-histidine + 3 L-isoleucine + 4 L-proline + 3 L-threonine + 4 L-tryptophan + 3 L-tyrosine + 3 L-leucine + 7 L-lysine + 5 L-phenylalanine + 4 L-valine  (cytoplasm)

8018. YLR038C_DSB Mature (YLR038C_Mature)
   YLR038C_DSB -> YLR038C_DSB_mature  (Golgi)

8019. YLR043C_DSB_PDI_BIP_NEFS_complex Formation of folding complex with Kar2ATP and disulfide bond formation (YLR043C_DSB_sec_BIP_NEFS_complex)
   2.6 H2O + 2.6 ATP + YLR043C -> 2.6 H+ + 2.6 phosphate + 2.6 ADP + YLR043C_Kar2ATPcplx  (endoplasmic reticulum)

8020. YLR043C DSB ERAD sec Dsk2p Rad23p Uba1p complex (YLR043C_ERAD7C_sec_Dsk2p_Rad23p_Uba1p_complex)
   YLR043C_DSB_misf_G6 -> YLR043C_misfolding  (cytoplasm)

8021. YLR043C_degradation_misfolding_c
   YLR043C_misfolding -> YLR043C_subunit  (cytoplasm)

8022. r_YLR043C_subunit_degradation
   133 H2O + 133 ATP + YLR043C_subunit -> 133 H+ + 133 phosphate + 6 L-glutamate + 5 L-methionine + 16 L-alanine + 6 L-glutamine + 133 ADP + 7 L-aspartate + 4 L-glycine + 4 L-asparagine + 4 L-serine + 2 L-cysteine + 5 L-isoleucine + 5 L-proline + 4 L-threonine + L-tryptophan + 3 L-tyrosine + 6 L-leucine + 10 L-lysine + 6 L-phenylalanine + 10 L-valine  (cytoplasm)

8023. YLR043C_DSB Mature (YLR043C_Mature)
   YLR043C_DSB -> YLR043C_DSB_mature  (Golgi)

8024. YLR047C_degradation_misfolding_c
   YLR047C_misfolding -> YLR047C_subunit  (cytoplasm)

8025. r_YLR047C_subunit_degradation
   891 H2O + 891 ATP + YLR047C_subunit -> 891 H+ + 891 phosphate + 26 L-glutamate + 11 L-methionine + 28 L-alanine + 16 L-glutamine + 891 ADP + 30 L-aspartate + 33 L-glycine + 41 L-arginine + 36 L-asparagine + 55 L-serine + 12 L-cysteine + 29 L-histidine + 59 L-isoleucine + 39 L-proline + 39 L-threonine + 11 L-tryptophan + 29 L-tyrosine + 80 L-leucine + 33 L-lysine + 41 L-phenylalanine + 39 L-valine  (cytoplasm)

8026. YLR047C M8 GLNG Golgi N linked glycosylation I sec Och1p complex (YLR047C_GLNG_Golgi_N_linked_glycosylation_I_sec_Och1p_complex)
   3 GDP-alpha-D-mannose + YLR047C_M8 -> 3 GDP + YLR047C_M8_GNG_G1  (Golgi)

8027. YLR047C M8 GLNG Golgi N linked glycosylation II sec MPOLI complex (YLR047C_GLNG_Golgi_N_linked_glycosylation_II_sec_MPOLI_complex)
   27 GDP-alpha-D-mannose + YLR047C_M8_GNG_G1 -> 27 GDP + YLR047C_M8_GNG_G2  (Golgi)

8028. YLR047C M8 GLNG Golgi N linked glycosylation III sec MPoLII complex (YLR047C_GLNG_Golgi_N_linked_glycosylation_III_sec_MPoLII_complex)
   90 GDP-alpha-D-mannose + YLR047C_M8_GNG_G2 -> 90 GDP + YLR047C_M8_GNG_G3  (Golgi)

8029. YLR047C M8 GLNG Golgi N linked glycosylation II sec Mnn1p Mnn2p Mnn5p complex (YLR047C_GLNG_Golgi_N_linked_glycosylation_II_sec_Mnn1p_Mnn2p_Mnn5p_complex)
   3 GDP-alpha-D-mannose + YLR047C_M8_GNG_G3 -> 3 GDP + YLR047C_M8_GNG_G4  (Golgi)

8030. YLR047C_M8_GNG_G4 Mature (YLR047C_Mature)
   YLR047C_M8_GNG_G4 -> YLR047C_M8_GNG_G4_mature  (Golgi)

8031. YLR056W ERAD misfold sec Kar2p complex (YLR056W_misfold_ERAD_sec_Kar2p_complex)
   9 H2O + 9 ATP + YLR056W -> 9 H+ + 9 phosphate + 9 ADP + YLR056W_misf  (endoplasmic reticulum)

8032. YLR056W_ERAD2B
   YLR056W_misf -> YLR056W_misf_G1  (endoplasmic reticulum)

8033. YLR056W_ER no real function3 (YLR056W_ERAD3B)
   YLR056W_misf_G1 -> YLR056W_misf_G2  (endoplasmic reticulum)

8034. YLR056W_ER no real function4 (YLR056W_ERAD4B)
   YLR056W_misf_G2 -> YLR056W_misf_G3  (endoplasmic reticulum)

8035. YLR056W_GPImisfoldII (YLR056W_ERAD5B)
   YLR056W_misf_G3 -> YLR056W_misf_G4  (endoplasmic reticulum)

8036. YLR056W sec Cue1p Ubc6p Ubc7p Hrd1p Hrd3p Der1p complex (YLR056W_ERADM_sec_Cue1p_Ubc6p_Ubc7p_Hrd1p_Hrd3p_Der1p_complex)
   YLR056W_misf_G4 -> YLR056W_misf_G5  (endoplasmic reticulum)

8037. YLR056W_ERADM2_sec_Cue1p_Ubc6p_Ubc7p_Doa10p_complex
   YLR056W_misf_G4 -> YLR056W_misf_G5  (endoplasmic reticulum)

8038. YLR056W_cycle_accumulation
   YLR056W_misf -> YLR056W_misf2  (endoplasmic reticulum)

8039. YLR056W cycle accumulation sec acc kar2p complex (YLR056W_cycle_accumulation_sec_acc_Kar2p_complex)
   90 H2O + 90 ATP + YLR056W_misf2 -> 90 H+ + 90 phosphate + 90 ADP + YLR056W_misfolding_acc  (endoplasmic reticulum)

8040. YLR056W ERAD sec Dsk2p Rad23p Uba1p complex (YLR056W_ERAD7C_sec_Dsk2p_Rad23p_Uba1p_complex)
   YLR056W_misf_G6 -> YLR056W_misfolding  (cytoplasm)

8041. YLR056W_degradation_misfolding_c
   YLR056W_misfolding -> YLR056W_subunit  (cytoplasm)

8042. r_YLR056W_subunit_degradation
   474 H2O + 474 ATP + YLR056W_subunit -> 474 H+ + 474 phosphate + 14 L-glutamate + 10 L-methionine + 18 L-alanine + 8 L-glutamine + 474 ADP + 20 L-aspartate + 14 L-glycine + 14 L-arginine + 20 L-asparagine + 25 L-serine + 4 L-cysteine + 18 L-histidine + 19 L-isoleucine + 17 L-proline + 18 L-threonine + 10 L-tryptophan + 20 L-tyrosine + 44 L-leucine + 20 L-lysine + 26 L-phenylalanine + 27 L-valine  (cytoplasm)

8043. YLR056W_COPII_TransM_ERGL1B_sec_Sec12p_Sar1p_Sec23p_Sec24p_Bet1p_Bos1p_complex Pre budding complex forming for soluble proteins (YLR056W_COPII_TransM_ERGL1B_sec_Sec12p_Sar1p_Sec23p_Sec24p_Bet1p_Bos1p_complex)
   H2O + GTP + YLR056W -> H+ + phosphate + GDP + YLR056W_COP_coated  (endoplasmic reticulum)

8044. YLR056W Mature (YLR056W_Mature)
   YLR056W -> YLR056W_mature  (Golgi)

8045. YLR057W_DSB_PDI_BIP_NEFS_complex Formation of folding complex with Kar2ATP and disulfide bond formation (YLR057W_DSB_sec_BIP_NEFS_complex)
   21.25 H2O + 21.25 ATP + YLR057W -> 21.25 H+ + 21.25 phosphate + 21.25 ADP + YLR057W_Kar2ATPcplx  (endoplasmic reticulum)

8046. YLR057W_degradation_misfolding_c
   YLR057W_misfolding -> YLR057W_subunit  (cytoplasm)

8047. r_YLR057W_subunit_degradation
   1076 H2O + 1076 ATP + YLR057W_subunit -> 1076 H+ + 1076 phosphate + 53 L-glutamate + 23 L-methionine + 23 L-alanine + 34 L-glutamine + 1076 ADP + 61 L-aspartate + 44 L-glycine + 32 L-arginine + 54 L-asparagine + 78 L-serine + 7 L-cysteine + 11 L-histidine + 63 L-isoleucine + 35 L-proline + 50 L-threonine + 9 L-tryptophan + 27 L-tyrosine + 86 L-leucine + 63 L-lysine + 42 L-phenylalanine + 34 L-valine  (cytoplasm)

8048. YLR057W DSB M8 GLNG Golgi N linked glycosylation I sec Och1p complex (YLR057W_GLNG_Golgi_N_linked_glycosylation_I_sec_Och1p_complex)
   GDP-alpha-D-mannose + YLR057W_DSB_M8 -> GDP + YLR057W_DSB_M8_GNG_G1  (Golgi)

8049. YLR057W DSB M8 GLNG Golgi N linked glycosylation II sec MPOLI complex (YLR057W_GLNG_Golgi_N_linked_glycosylation_II_sec_MPOLI_complex)
   9 GDP-alpha-D-mannose + YLR057W_DSB_M8_GNG_G1 -> 9 GDP + YLR057W_DSB_M8_GNG_G2  (Golgi)

8050. YLR057W DSB M8 GLNG Golgi N linked glycosylation III sec MPoLII complex (YLR057W_GLNG_Golgi_N_linked_glycosylation_III_sec_MPoLII_complex)
   30 GDP-alpha-D-mannose + YLR057W_DSB_M8_GNG_G2 -> 30 GDP + YLR057W_DSB_M8_GNG_G3  (Golgi)

8051. YLR057W DSB M8 GLNG Golgi N linked glycosylation II sec Mnn1p Mnn2p Mnn5p complex (YLR057W_GLNG_Golgi_N_linked_glycosylation_II_sec_Mnn1p_Mnn2p_Mnn5p_complex)
   GDP-alpha-D-mannose + YLR057W_DSB_M8_GNG_G3 -> GDP + YLR057W_DSB_M8_GNG_G4  (Golgi)

8052. YLR057W_DSB_M8_GNG_G4 Mature (YLR057W_Mature)
   YLR057W_DSB_M8_GNG_G4 -> YLR057W_DSB_M8_GNG_G4_mature  (Golgi)

8053. YLR081W ERAD misfold sec Kar2p complex (YLR081W_misfold_ERAD_sec_Kar2p_complex)
   14 H2O + 14 ATP + YLR081W -> 14 H+ + 14 phosphate + 14 ADP + YLR081W_misf  (endoplasmic reticulum)

8054. YLR081W_ERAD2B
   YLR081W_misf -> YLR081W_misf_G1  (endoplasmic reticulum)

8055. YLR081W_ER no real function3 (YLR081W_ERAD3B)
   YLR081W_misf_G1 -> YLR081W_misf_G2  (endoplasmic reticulum)

8056. YLR081W_ER no real function4 (YLR081W_ERAD4B)
   YLR081W_misf_G2 -> YLR081W_misf_G3  (endoplasmic reticulum)

8057. YLR081W_GPImisfoldII (YLR081W_ERAD5B)
   YLR081W_misf_G3 -> YLR081W_misf_G4  (endoplasmic reticulum)

8058. YLR081W_Survaliancecplx formation of misfoled protein_Yos9p_Hrd3p_Hrd1p_Usa1p_Der1p (YLR081W_ERADL_sec_Cue1p_Ubc6p_Ubc7p_Yos9p_Hrd1p_Hrd3p_Der1p_Usa1p_complex)
   YLR081W_misf_G4 -> YLR081W_misf_G5  (endoplasmic reticulum)

8059. YLR081W_cycle_accumulation
   YLR081W_misf -> YLR081W_misf2  (endoplasmic reticulum)

8060. YLR081W cycle accumulation sec acc kar2p complex (YLR081W_cycle_accumulation_sec_acc_Kar2p_complex)
   140 H2O + 140 ATP + YLR081W_misf2 -> 140 H+ + 140 phosphate + 140 ADP + YLR081W_misfolding_acc  (endoplasmic reticulum)

8061. YLR081W ERAD sec Dsk2p Rad23p Uba1p complex (YLR081W_ERAD7C_sec_Dsk2p_Rad23p_Uba1p_complex)
   YLR081W_misf_G6 -> YLR081W_misfolding  (cytoplasm)

8062. YLR081W_degradation_misfolding_c
   YLR081W_misfolding -> YLR081W_subunit  (cytoplasm)

8063. r_YLR081W_subunit_degradation
   746 H2O + 746 ATP + YLR081W_subunit -> 746 H+ + 746 phosphate + 29 L-glutamate + 21 L-methionine + 38 L-alanine + 19 L-glutamine + 746 ADP + 16 L-aspartate + 52 L-glycine + 15 L-arginine + 20 L-asparagine + 51 L-serine + 15 L-cysteine + 7 L-histidine + 40 L-isoleucine + 21 L-proline + 27 L-threonine + 14 L-tryptophan + 25 L-tyrosine + 49 L-leucine + 30 L-lysine + 38 L-phenylalanine + 48 L-valine  (cytoplasm)

8064. YLR081W_COPII_TransM_ERGL1B_sec_Sec12p_Sar1p_Sec23p_Sec24p_Bet1p_Bos1p_complex Pre budding complex forming for soluble proteins (YLR081W_COPII_TransM_ERGL1B_sec_Sec12p_Sar1p_Sec23p_Sec24p_Bet1p_Bos1p_complex)
   H2O + GTP + YLR081W -> H+ + phosphate + GDP + YLR081W_COP_coated  (endoplasmic reticulum)

8065. YLR081W Mature (YLR081W_Mature)
   YLR081W -> YLR081W_mature  (Golgi)

8066. YLR089C folding into m (YLR089C_folding_m)
   YLR089C_peptide -> YLR089C_folding  (mitochondrion)

8067. YLR089C Misfolding (YLR089C_misfold_m)
   YLR089C_folding -> YLR089C_misfolding  (mitochondrion)

8068. YLR089C Misfolding (YLR089C_degradation_misfolding_m)
   YLR089C_misfolding -> YLR089C_subunit  (mitochondrion)

8069. YLR092W ERAD misfold sec Kar2p complex (YLR092W_misfold_ERAD_sec_Kar2p_complex)
   22 H2O + 22 ATP + YLR092W -> 22 H+ + 22 phosphate + 22 ADP + YLR092W_misf  (endoplasmic reticulum)

8070. YLR092W_ERAD2B
   YLR092W_misf -> YLR092W_misf_G1  (endoplasmic reticulum)

8071. YLR092W_ER no real function3 (YLR092W_ERAD3B)
   YLR092W_misf_G1 -> YLR092W_misf_G2  (endoplasmic reticulum)

8072. YLR092W_ER no real function4 (YLR092W_ERAD4B)
   YLR092W_misf_G2 -> YLR092W_misf_G3  (endoplasmic reticulum)

8073. YLR092W_GPImisfoldII (YLR092W_ERAD5B)
   YLR092W_misf_G3 -> YLR092W_misf_G4  (endoplasmic reticulum)

8074. YLR092W_Survaliancecplx formation of misfoled protein_Yos9p_Hrd3p_Hrd1p_Usa1p_Der1p (YLR092W_ERADL_sec_Cue1p_Ubc6p_Ubc7p_Yos9p_Hrd1p_Hrd3p_Der1p_Usa1p_complex)
   YLR092W_misf_G4 -> YLR092W_misf_G5  (endoplasmic reticulum)

8075. YLR092W_cycle_accumulation
   YLR092W_misf -> YLR092W_misf2  (endoplasmic reticulum)

8076. YLR092W cycle accumulation sec acc kar2p complex (YLR092W_cycle_accumulation_sec_acc_Kar2p_complex)
   220 H2O + 220 ATP + YLR092W_misf2 -> 220 H+ + 220 phosphate + 220 ADP + YLR092W_misfolding_acc  (endoplasmic reticulum)

8077. YLR092W ERAD sec Dsk2p Rad23p Uba1p complex (YLR092W_ERAD7C_sec_Dsk2p_Rad23p_Uba1p_complex)
   YLR092W_misf_G6 -> YLR092W_misfolding  (cytoplasm)

8078. YLR092W_degradation_misfolding_c
   YLR092W_misfolding -> YLR092W_subunit  (cytoplasm)

8079. r_YLR092W_subunit_degradation
   1160 H2O + 1160 ATP + YLR092W_subunit -> 1160 H+ + 1160 phosphate + 42 L-glutamate + 11 L-methionine + 61 L-alanine + 21 L-glutamine + 1160 ADP + 49 L-aspartate + 53 L-glycine + 32 L-arginine + 46 L-asparagine + 81 L-serine + 14 L-cysteine + 17 L-histidine + 63 L-isoleucine + 48 L-proline + 51 L-threonine + 17 L-tryptophan + 42 L-tyrosine + 79 L-leucine + 52 L-lysine + 45 L-phenylalanine + 70 L-valine  (cytoplasm)

8080. YLR092W_COPII_TransM_ERGL1B_sec_Sec12p_Sar1p_Sec23p_Sec24p_Bet1p_Bos1p_complex Pre budding complex forming for soluble proteins (YLR092W_COPII_TransM_ERGL1B_sec_Sec12p_Sar1p_Sec23p_Sec24p_Bet1p_Bos1p_complex)
   H2O + GTP + YLR092W -> H+ + phosphate + GDP + YLR092W_COP_coated  (endoplasmic reticulum)

8081. YLR092W Mature (YLR092W_Mature)
   YLR092W -> YLR092W_mature  (Golgi)

8082. YLR100W ERAD misfold sec Kar2p complex (YLR100W_misfold_ERAD_sec_Kar2p_complex)
   9 H2O + 9 ATP + YLR100W -> 9 H+ + 9 phosphate + 9 ADP + YLR100W_misf  (endoplasmic reticulum)

8083. YLR100W_ERAD2B
   YLR100W_misf -> YLR100W_misf_G1  (endoplasmic reticulum)

8084. YLR100W_ER no real function3 (YLR100W_ERAD3B)
   YLR100W_misf_G1 -> YLR100W_misf_G2  (endoplasmic reticulum)

8085. YLR100W_ER no real function4 (YLR100W_ERAD4B)
   YLR100W_misf_G2 -> YLR100W_misf_G3  (endoplasmic reticulum)

8086. YLR100W_GPImisfoldII (YLR100W_ERAD5B)
   YLR100W_misf_G3 -> YLR100W_misf_G4  (endoplasmic reticulum)

8087. YLR100W_Survaliancecplx formation of misfoled protein_Yos9p_Hrd3p_Hrd1p_Usa1p_Der1p (YLR100W_ERADL_sec_Cue1p_Ubc6p_Ubc7p_Yos9p_Hrd1p_Hrd3p_Der1p_Usa1p_complex)
   YLR100W_misf_G4 -> YLR100W_misf_G5  (endoplasmic reticulum)

8088. YLR100W_cycle_accumulation
   YLR100W_misf -> YLR100W_misf2  (endoplasmic reticulum)

8089. YLR100W cycle accumulation sec acc kar2p complex (YLR100W_cycle_accumulation_sec_acc_Kar2p_complex)
   90 H2O + 90 ATP + YLR100W_misf2 -> 90 H+ + 90 phosphate + 90 ADP + YLR100W_misfolding_acc  (endoplasmic reticulum)

8090. YLR100W ERAD sec Dsk2p Rad23p Uba1p complex (YLR100W_ERAD7C_sec_Dsk2p_Rad23p_Uba1p_complex)
   YLR100W_misf_G6 -> YLR100W_misfolding  (cytoplasm)

8091. YLR100W_degradation_misfolding_c
   YLR100W_misfolding -> YLR100W_subunit  (cytoplasm)

8092. r_YLR100W_subunit_degradation
   451 H2O + 451 ATP + YLR100W_subunit -> 451 H+ + 451 phosphate + 15 L-glutamate + 8 L-methionine + 18 L-alanine + 12 L-glutamine + 451 ADP + 22 L-aspartate + 19 L-glycine + 13 L-arginine + 23 L-asparagine + 19 L-serine + L-cysteine + 3 L-histidine + 28 L-isoleucine + 13 L-proline + 22 L-threonine + 4 L-tryptophan + 22 L-tyrosine + 34 L-leucine + 26 L-lysine + 18 L-phenylalanine + 28 L-valine  (cytoplasm)

8093. YLR100W_s_COPII_normal_ERGL1A_sec_Sec12p_Sar1p_Sec23p_Sec24p_Erv29p_Bet1p_Bos1p_complex Pre budding complex forming for soluble proteins (YLR100W_COPII_normal_ERGL1A_sec_Sec12p_Sar1p_Sec23p_Sec24p_Erv29p_Bet1p_Bos1p_complex)
   H2O + GTP + YLR100W -> H+ + phosphate + GDP + YLR100W_COP_coated  (endoplasmic reticulum)

8094. YLR100W Mature (YLR100W_Mature)
   YLR100W -> YLR100W_mature  (Golgi)

8095. YLR109W_DSB_PDI_BIP_NEFS_complex Formation of folding complex with Kar2ATP and disulfide bond formation (YLR109W_DSB_sec_BIP_NEFS_complex)
   4.425 H2O + 4.425 ATP + YLR109W -> 4.425 H+ + 4.425 phosphate + 4.425 ADP + YLR109W_Kar2ATPcplx  (endoplasmic reticulum)

8096. YLR109W DSB ERAD sec Dsk2p Rad23p Uba1p complex (YLR109W_ERAD7C_sec_Dsk2p_Rad23p_Uba1p_complex)
   YLR109W_DSB_misf_G6 -> YLR109W_misfolding  (cytoplasm)

8097. YLR109W_degradation_misfolding_c
   YLR109W_misfolding -> YLR109W_subunit  (cytoplasm)

8098. r_YLR109W_subunit_degradation
   228 H2O + 228 ATP + YLR109W_subunit -> 228 H+ + 228 phosphate + 10 L-glutamate + 4 L-methionine + 16 L-alanine + 5 L-glutamine + 228 ADP + 11 L-aspartate + 11 L-glycine + L-arginine + 7 L-asparagine + 16 L-serine + 3 L-cysteine + 3 L-histidine + 11 L-isoleucine + 8 L-proline + 12 L-threonine + 4 L-tryptophan + 6 L-tyrosine + 8 L-leucine + 14 L-lysine + 7 L-phenylalanine + 20 L-valine  (cytoplasm)

8099. YLR109W_DSB Mature (YLR109W_Mature)
   YLR109W_DSB -> YLR109W_DSB_mature  (Golgi)

8100. YLR130C ERAD misfold sec Kar2p complex (YLR130C_misfold_ERAD_sec_Kar2p_complex)
   11 H2O + 11 ATP + YLR130C -> 11 H+ + 11 phosphate + 11 ADP + YLR130C_misf  (endoplasmic reticulum)

8101. YLR130C_ERAD2B
   YLR130C_misf -> YLR130C_misf_G1  (endoplasmic reticulum)

8102. YLR130C_ER no real function3 (YLR130C_ERAD3B)
   YLR130C_misf_G1 -> YLR130C_misf_G2  (endoplasmic reticulum)

8103. YLR130C_ER no real function4 (YLR130C_ERAD4B)
   YLR130C_misf_G2 -> YLR130C_misf_G3  (endoplasmic reticulum)

8104. YLR130C_GPImisfoldII (YLR130C_ERAD5B)
   YLR130C_misf_G3 -> YLR130C_misf_G4  (endoplasmic reticulum)

8105. YLR130C_Survaliancecplx formation of misfoled protein_Yos9p_Hrd3p_Hrd1p_Usa1p_Der1p (YLR130C_ERADL_sec_Cue1p_Ubc6p_Ubc7p_Yos9p_Hrd1p_Hrd3p_Der1p_Usa1p_complex)
   YLR130C_misf_G4 -> YLR130C_misf_G5  (endoplasmic reticulum)

8106. YLR130C_cycle_accumulation
   YLR130C_misf -> YLR130C_misf2  (endoplasmic reticulum)

8107. YLR130C cycle accumulation sec acc kar2p complex (YLR130C_cycle_accumulation_sec_acc_Kar2p_complex)
   110 H2O + 110 ATP + YLR130C_misf2 -> 110 H+ + 110 phosphate + 110 ADP + YLR130C_misfolding_acc  (endoplasmic reticulum)

8108. YLR130C ERAD sec Dsk2p Rad23p Uba1p complex (YLR130C_ERAD7C_sec_Dsk2p_Rad23p_Uba1p_complex)
   YLR130C_misf_G6 -> YLR130C_misfolding  (cytoplasm)

8109. YLR130C_degradation_misfolding_c
   YLR130C_misfolding -> YLR130C_subunit  (cytoplasm)

8110. r_YLR130C_subunit_degradation
   521 H2O + 521 ATP + YLR130C_subunit -> 521 H+ + 521 phosphate + 27 L-glutamate + 10 L-methionine + 33 L-alanine + 7 L-glutamine + 521 ADP + 15 L-aspartate + 34 L-glycine + 10 L-arginine + 15 L-asparagine + 32 L-serine + 5 L-cysteine + 15 L-histidine + 30 L-isoleucine + 17 L-proline + 22 L-threonine + 6 L-tryptophan + 13 L-tyrosine + 43 L-leucine + 14 L-lysine + 28 L-phenylalanine + 26 L-valine  (cytoplasm)

8111. YLR130C_COPII_TransM_ERGL1B_sec_Sec12p_Sar1p_Sec23p_Sec24p_Bet1p_Bos1p_complex Pre budding complex forming for soluble proteins (YLR130C_COPII_TransM_ERGL1B_sec_Sec12p_Sar1p_Sec23p_Sec24p_Bet1p_Bos1p_complex)
   H2O + GTP + YLR130C -> H+ + phosphate + GDP + YLR130C_COP_coated  (endoplasmic reticulum)

8112. YLR130C Mature (YLR130C_Mature)
   YLR130C -> YLR130C_mature  (Golgi)

8113. YLR138W ERAD misfold sec Kar2p complex (YLR138W_misfold_ERAD_sec_Kar2p_complex)
   25 H2O + 25 ATP + YLR138W -> 25 H+ + 25 phosphate + 25 ADP + YLR138W_misf  (endoplasmic reticulum)

8114. YLR138W_ERAD2B
   YLR138W_misf -> YLR138W_misf_G1  (endoplasmic reticulum)

8115. YLR138W_ER no real function3 (YLR138W_ERAD3B)
   YLR138W_misf_G1 -> YLR138W_misf_G2  (endoplasmic reticulum)

8116. YLR138W_ER no real function4 (YLR138W_ERAD4B)
   YLR138W_misf_G2 -> YLR138W_misf_G3  (endoplasmic reticulum)

8117. YLR138W_GPImisfoldII (YLR138W_ERAD5B)
   YLR138W_misf_G3 -> YLR138W_misf_G4  (endoplasmic reticulum)

8118. YLR138W_Survaliancecplx formation of misfoled protein_Yos9p_Hrd3p_Hrd1p_Usa1p_Der1p (YLR138W_ERADL_sec_Cue1p_Ubc6p_Ubc7p_Yos9p_Hrd1p_Hrd3p_Der1p_Usa1p_complex)
   YLR138W_misf_G4 -> YLR138W_misf_G5  (endoplasmic reticulum)

8119. YLR138W_cycle_accumulation
   YLR138W_misf -> YLR138W_misf2  (endoplasmic reticulum)

8120. YLR138W cycle accumulation sec acc kar2p complex (YLR138W_cycle_accumulation_sec_acc_Kar2p_complex)
   250 H2O + 250 ATP + YLR138W_misf2 -> 250 H+ + 250 phosphate + 250 ADP + YLR138W_misfolding_acc  (endoplasmic reticulum)

8121. YLR138W ERAD sec Dsk2p Rad23p Uba1p complex (YLR138W_ERAD7C_sec_Dsk2p_Rad23p_Uba1p_complex)
   YLR138W_misf_G6 -> YLR138W_misfolding  (cytoplasm)

8122. YLR138W_degradation_misfolding_c
   YLR138W_misfolding -> YLR138W_subunit  (cytoplasm)

8123. r_YLR138W_subunit_degradation
   1280 H2O + 1280 ATP + YLR138W_subunit -> 1280 H+ + 1280 phosphate + 82 L-glutamate + 24 L-methionine + 63 L-alanine + 21 L-glutamine + 1280 ADP + 56 L-aspartate + 78 L-glycine + 58 L-arginine + 49 L-asparagine + 86 L-serine + 12 L-cysteine + 14 L-histidine + 69 L-isoleucine + 43 L-proline + 52 L-threonine + 15 L-tryptophan + 22 L-tyrosine + 92 L-leucine + 57 L-lysine + 38 L-phenylalanine + 55 L-valine  (cytoplasm)

8124. YLR138W_COPII_TransM_ERGL1B_sec_Sec12p_Sar1p_Sec23p_Sec24p_Bet1p_Bos1p_complex Pre budding complex forming for soluble proteins (YLR138W_COPII_TransM_ERGL1B_sec_Sec12p_Sar1p_Sec23p_Sec24p_Bet1p_Bos1p_complex)
   H2O + GTP + YLR138W -> H+ + phosphate + GDP + YLR138W_COP_coated  (endoplasmic reticulum)

8125. YLR138W Mature (YLR138W_Mature)
   YLR138W -> YLR138W_mature  (Golgi)

8126. YLR142W folding into m (YLR142W_folding_m)
   YLR142W_peptide -> YLR142W_folding  (mitochondrion)

8127. YLR142W Misfolding (YLR142W_misfold_m)
   YLR142W_folding -> YLR142W_misfolding  (mitochondrion)

8128. YLR142W Misfolding (YLR142W_degradation_misfolding_m)
   YLR142W_misfolding -> YLR142W_subunit  (mitochondrion)

8129. YLR151C folding into p (YLR151C_folding_p)
   YLR151C_peptide -> YLR151C_folding  (peroxisome)

8130. YLR151C Misfolding (YLR151C_misfold_p)
   YLR151C_folding -> YLR151C_misfolding  (peroxisome)

8131. YLR151C Misfolding (YLR151C_degradation_misfolding_p)
   YLR151C_misfolding -> YLR151C_subunit  (peroxisome)

8132. YLR155C_degradation_misfolding_c
   YLR155C_misfolding -> YLR155C_subunit  (cytoplasm)

8133. r_YLR155C_subunit_degradation
   438 H2O + 438 ATP + YLR155C_subunit -> 438 H+ + 438 phosphate + 18 L-glutamate + 7 L-methionine + 30 L-alanine + 9 L-glutamine + 438 ADP + 19 L-aspartate + 34 L-glycine + 8 L-arginine + 17 L-asparagine + 33 L-serine + 2 L-cysteine + 4 L-histidine + 23 L-isoleucine + 17 L-proline + 24 L-threonine + 3 L-tryptophan + 19 L-tyrosine + 29 L-leucine + 12 L-lysine + 10 L-phenylalanine + 20 L-valine  (cytoplasm)

8134. YLR155C M8 GLNG Golgi N linked glycosylation I sec Och1p complex (YLR155C_GLNG_Golgi_N_linked_glycosylation_I_sec_Och1p_complex)
   3 GDP-alpha-D-mannose + YLR155C_M8 -> 3 GDP + YLR155C_M8_GNG_G1  (Golgi)

8135. YLR155C M8 GLNG Golgi N linked glycosylation II sec MPOLI complex (YLR155C_GLNG_Golgi_N_linked_glycosylation_II_sec_MPOLI_complex)
   27 GDP-alpha-D-mannose + YLR155C_M8_GNG_G1 -> 27 GDP + YLR155C_M8_GNG_G2  (Golgi)

8136. YLR155C M8 GLNG Golgi N linked glycosylation III sec MPoLII complex (YLR155C_GLNG_Golgi_N_linked_glycosylation_III_sec_MPoLII_complex)
   90 GDP-alpha-D-mannose + YLR155C_M8_GNG_G2 -> 90 GDP + YLR155C_M8_GNG_G3  (Golgi)

8137. YLR155C M8 GLNG Golgi N linked glycosylation II sec Mnn1p Mnn2p Mnn5p complex (YLR155C_GLNG_Golgi_N_linked_glycosylation_II_sec_Mnn1p_Mnn2p_Mnn5p_complex)
   3 GDP-alpha-D-mannose + YLR155C_M8_GNG_G3 -> 3 GDP + YLR155C_M8_GNG_G4  (Golgi)

8138. YLR155C_M8_GNG_G4 Mature (YLR155C_Mature)
   YLR155C_M8_GNG_G4 -> YLR155C_M8_GNG_G4_mature  (Golgi)

8139. YLR157C_degradation_misfolding_c
   YLR157C_misfolding -> YLR157C_subunit  (cytoplasm)

8140. r_YLR157C_subunit_degradation
   438 H2O + 438 ATP + YLR157C_subunit -> 438 H+ + 438 phosphate + 18 L-glutamate + 7 L-methionine + 30 L-alanine + 9 L-glutamine + 438 ADP + 19 L-aspartate + 34 L-glycine + 8 L-arginine + 17 L-asparagine + 33 L-serine + 2 L-cysteine + 4 L-histidine + 23 L-isoleucine + 17 L-proline + 24 L-threonine + 3 L-tryptophan + 19 L-tyrosine + 29 L-leucine + 12 L-lysine + 10 L-phenylalanine + 20 L-valine  (cytoplasm)

8141. YLR157C M8 GLNG Golgi N linked glycosylation I sec Och1p complex (YLR157C_GLNG_Golgi_N_linked_glycosylation_I_sec_Och1p_complex)
   3 GDP-alpha-D-mannose + YLR157C_M8 -> 3 GDP + YLR157C_M8_GNG_G1  (Golgi)

8142. YLR157C M8 GLNG Golgi N linked glycosylation II sec MPOLI complex (YLR157C_GLNG_Golgi_N_linked_glycosylation_II_sec_MPOLI_complex)
   27 GDP-alpha-D-mannose + YLR157C_M8_GNG_G1 -> 27 GDP + YLR157C_M8_GNG_G2  (Golgi)

8143. YLR157C M8 GLNG Golgi N linked glycosylation III sec MPoLII complex (YLR157C_GLNG_Golgi_N_linked_glycosylation_III_sec_MPoLII_complex)
   90 GDP-alpha-D-mannose + YLR157C_M8_GNG_G2 -> 90 GDP + YLR157C_M8_GNG_G3  (Golgi)

8144. YLR157C M8 GLNG Golgi N linked glycosylation II sec Mnn1p Mnn2p Mnn5p complex (YLR157C_GLNG_Golgi_N_linked_glycosylation_II_sec_Mnn1p_Mnn2p_Mnn5p_complex)
   3 GDP-alpha-D-mannose + YLR157C_M8_GNG_G3 -> 3 GDP + YLR157C_M8_GNG_G4  (Golgi)

8145. YLR157C_M8_GNG_G4 Mature (YLR157C_Mature)
   YLR157C_M8_GNG_G4 -> YLR157C_M8_GNG_G4_mature  (Golgi)

8146. YLR158C_degradation_misfolding_c
   YLR158C_misfolding -> YLR158C_subunit  (cytoplasm)

8147. r_YLR158C_subunit_degradation
   438 H2O + 438 ATP + YLR158C_subunit -> 438 H+ + 438 phosphate + 18 L-glutamate + 7 L-methionine + 30 L-alanine + 9 L-glutamine + 438 ADP + 19 L-aspartate + 34 L-glycine + 8 L-arginine + 17 L-asparagine + 33 L-serine + 2 L-cysteine + 4 L-histidine + 23 L-isoleucine + 17 L-proline + 24 L-threonine + 3 L-tryptophan + 19 L-tyrosine + 29 L-leucine + 12 L-lysine + 10 L-phenylalanine + 20 L-valine  (cytoplasm)

8148. YLR158C M8 GLNG Golgi N linked glycosylation I sec Och1p complex (YLR158C_GLNG_Golgi_N_linked_glycosylation_I_sec_Och1p_complex)
   3 GDP-alpha-D-mannose + YLR158C_M8 -> 3 GDP + YLR158C_M8_GNG_G1  (Golgi)

8149. YLR158C M8 GLNG Golgi N linked glycosylation II sec MPOLI complex (YLR158C_GLNG_Golgi_N_linked_glycosylation_II_sec_MPOLI_complex)
   27 GDP-alpha-D-mannose + YLR158C_M8_GNG_G1 -> 27 GDP + YLR158C_M8_GNG_G2  (Golgi)

8150. YLR158C M8 GLNG Golgi N linked glycosylation III sec MPoLII complex (YLR158C_GLNG_Golgi_N_linked_glycosylation_III_sec_MPoLII_complex)
   90 GDP-alpha-D-mannose + YLR158C_M8_GNG_G2 -> 90 GDP + YLR158C_M8_GNG_G3  (Golgi)

8151. YLR158C M8 GLNG Golgi N linked glycosylation II sec Mnn1p Mnn2p Mnn5p complex (YLR158C_GLNG_Golgi_N_linked_glycosylation_II_sec_Mnn1p_Mnn2p_Mnn5p_complex)
   3 GDP-alpha-D-mannose + YLR158C_M8_GNG_G3 -> 3 GDP + YLR158C_M8_GNG_G4  (Golgi)

8152. YLR158C_M8_GNG_G4 Mature (YLR158C_Mature)
   YLR158C_M8_GNG_G4 -> YLR158C_M8_GNG_G4_mature  (Golgi)

8153. YLR160C_degradation_misfolding_c
   YLR160C_misfolding -> YLR160C_subunit  (cytoplasm)

8154. r_YLR160C_subunit_degradation
   438 H2O + 438 ATP + YLR160C_subunit -> 438 H+ + 438 phosphate + 18 L-glutamate + 7 L-methionine + 30 L-alanine + 9 L-glutamine + 438 ADP + 19 L-aspartate + 34 L-glycine + 8 L-arginine + 17 L-asparagine + 33 L-serine + 2 L-cysteine + 4 L-histidine + 23 L-isoleucine + 17 L-proline + 24 L-threonine + 3 L-tryptophan + 19 L-tyrosine + 29 L-leucine + 12 L-lysine + 10 L-phenylalanine + 20 L-valine  (cytoplasm)

8155. YLR160C M8 GLNG Golgi N linked glycosylation I sec Och1p complex (YLR160C_GLNG_Golgi_N_linked_glycosylation_I_sec_Och1p_complex)
   3 GDP-alpha-D-mannose + YLR160C_M8 -> 3 GDP + YLR160C_M8_GNG_G1  (Golgi)

8156. YLR160C M8 GLNG Golgi N linked glycosylation II sec MPOLI complex (YLR160C_GLNG_Golgi_N_linked_glycosylation_II_sec_MPOLI_complex)
   27 GDP-alpha-D-mannose + YLR160C_M8_GNG_G1 -> 27 GDP + YLR160C_M8_GNG_G2  (Golgi)

8157. YLR160C M8 GLNG Golgi N linked glycosylation III sec MPoLII complex (YLR160C_GLNG_Golgi_N_linked_glycosylation_III_sec_MPoLII_complex)
   90 GDP-alpha-D-mannose + YLR160C_M8_GNG_G2 -> 90 GDP + YLR160C_M8_GNG_G3  (Golgi)

8158. YLR160C M8 GLNG Golgi N linked glycosylation II sec Mnn1p Mnn2p Mnn5p complex (YLR160C_GLNG_Golgi_N_linked_glycosylation_II_sec_Mnn1p_Mnn2p_Mnn5p_complex)
   3 GDP-alpha-D-mannose + YLR160C_M8_GNG_G3 -> 3 GDP + YLR160C_M8_GNG_G4  (Golgi)

8159. YLR160C_M8_GNG_G4 Mature (YLR160C_Mature)
   YLR160C_M8_GNG_G4 -> YLR160C_M8_GNG_G4_mature  (Golgi)

8160. YLR164W folding into m (YLR164W_folding_m)
   YLR164W_peptide -> YLR164W_folding  (mitochondrion)

8161. YLR164W Misfolding (YLR164W_misfold_m)
   YLR164W_folding -> YLR164W_misfolding  (mitochondrion)

8162. YLR164W Misfolding (YLR164W_degradation_misfolding_m)
   YLR164W_misfolding -> YLR164W_subunit  (mitochondrion)

8163. YLR201C folding into m (YLR201C_folding_m)
   YLR201C_peptide -> YLR201C_folding  (mitochondrion)

8164. YLR201C Misfolding (YLR201C_misfold_m)
   YLR201C_folding -> YLR201C_misfolding  (mitochondrion)

8165. YLR201C Misfolding (YLR201C_degradation_misfolding_m)
   YLR201C_misfolding -> YLR201C_subunit  (mitochondrion)

8166. YLR214W_degradation_misfolding_c
   YLR214W_misfolding -> YLR214W_subunit  (cytoplasm)

8167. r_YLR214W_subunit_degradation
   863 H2O + 863 ATP + YLR214W_subunit -> 863 H+ + 863 phosphate + 30 L-glutamate + 19 L-methionine + 39 L-alanine + 14 L-glutamine + 863 ADP + 23 L-aspartate + 30 L-glycine + 29 L-arginine + 37 L-asparagine + 59 L-serine + 16 L-cysteine + 16 L-histidine + 47 L-isoleucine + 22 L-proline + 35 L-threonine + 16 L-tryptophan + 33 L-tyrosine + 62 L-leucine + 47 L-lysine + 42 L-phenylalanine + 49 L-valine  (cytoplasm)

8168. YLR214W M8 GLNG Golgi N linked glycosylation I sec Och1p complex (YLR214W_GLNG_Golgi_N_linked_glycosylation_I_sec_Och1p_complex)
   3 GDP-alpha-D-mannose + YLR214W_M8 -> 3 GDP + YLR214W_M8_GNG_G1  (Golgi)

8169. YLR214W M8 GLNG Golgi N linked glycosylation II sec MPOLI complex (YLR214W_GLNG_Golgi_N_linked_glycosylation_II_sec_MPOLI_complex)
   27 GDP-alpha-D-mannose + YLR214W_M8_GNG_G1 -> 27 GDP + YLR214W_M8_GNG_G2  (Golgi)

8170. YLR214W M8 GLNG Golgi N linked glycosylation III sec MPoLII complex (YLR214W_GLNG_Golgi_N_linked_glycosylation_III_sec_MPoLII_complex)
   90 GDP-alpha-D-mannose + YLR214W_M8_GNG_G2 -> 90 GDP + YLR214W_M8_GNG_G3  (Golgi)

8171. YLR214W M8 GLNG Golgi N linked glycosylation II sec Mnn1p Mnn2p Mnn5p complex (YLR214W_GLNG_Golgi_N_linked_glycosylation_II_sec_Mnn1p_Mnn2p_Mnn5p_complex)
   3 GDP-alpha-D-mannose + YLR214W_M8_GNG_G3 -> 3 GDP + YLR214W_M8_GNG_G4  (Golgi)

8172. YLR214W_M8_GNG_G4 Mature (YLR214W_Mature)
   YLR214W_M8_GNG_G4 -> YLR214W_M8_GNG_G4_mature  (Golgi)

8173. YLR237W ERAD misfold sec Kar2p complex (YLR237W_misfold_ERAD_sec_Kar2p_complex)
   15 H2O + 15 ATP + YLR237W -> 15 H+ + 15 phosphate + 15 ADP + YLR237W_misf  (endoplasmic reticulum)

8174. YLR237W_ERAD2B
   YLR237W_misf -> YLR237W_misf_G1  (endoplasmic reticulum)

8175. YLR237W_ER no real function3 (YLR237W_ERAD3B)
   YLR237W_misf_G1 -> YLR237W_misf_G2  (endoplasmic reticulum)

8176. YLR237W_ER no real function4 (YLR237W_ERAD4B)
   YLR237W_misf_G2 -> YLR237W_misf_G3  (endoplasmic reticulum)

8177. YLR237W_GPImisfoldII (YLR237W_ERAD5B)
   YLR237W_misf_G3 -> YLR237W_misf_G4  (endoplasmic reticulum)

8178. YLR237W_Survaliancecplx formation of misfoled protein_Yos9p_Hrd3p_Hrd1p_Usa1p_Der1p (YLR237W_ERADL_sec_Cue1p_Ubc6p_Ubc7p_Yos9p_Hrd1p_Hrd3p_Der1p_Usa1p_complex)
   YLR237W_misf_G4 -> YLR237W_misf_G5  (endoplasmic reticulum)

8179. YLR237W_cycle_accumulation
   YLR237W_misf -> YLR237W_misf2  (endoplasmic reticulum)

8180. YLR237W cycle accumulation sec acc kar2p complex (YLR237W_cycle_accumulation_sec_acc_Kar2p_complex)
   150 H2O + 150 ATP + YLR237W_misf2 -> 150 H+ + 150 phosphate + 150 ADP + YLR237W_misfolding_acc  (endoplasmic reticulum)

8181. YLR237W ERAD sec Dsk2p Rad23p Uba1p complex (YLR237W_ERAD7C_sec_Dsk2p_Rad23p_Uba1p_complex)
   YLR237W_misf_G6 -> YLR237W_misfolding  (cytoplasm)

8182. YLR237W_degradation_misfolding_c
   YLR237W_misfolding -> YLR237W_subunit  (cytoplasm)

8183. r_YLR237W_subunit_degradation
   777 H2O + 777 ATP + YLR237W_subunit -> 777 H+ + 777 phosphate + 23 L-glutamate + 21 L-methionine + 42 L-alanine + 9 L-glutamine + 777 ADP + 19 L-aspartate + 50 L-glycine + 14 L-arginine + 27 L-asparagine + 60 L-serine + 13 L-cysteine + 12 L-histidine + 44 L-isoleucine + 20 L-proline + 40 L-threonine + 21 L-tryptophan + 31 L-tyrosine + 44 L-leucine + 26 L-lysine + 45 L-phenylalanine + 38 L-valine  (cytoplasm)

8184. YLR237W_COPII_TransM_ERGL1B_sec_Sec12p_Sar1p_Sec23p_Sec24p_Bet1p_Bos1p_complex Pre budding complex forming for soluble proteins (YLR237W_COPII_TransM_ERGL1B_sec_Sec12p_Sar1p_Sec23p_Sec24p_Bet1p_Bos1p_complex)
   H2O + GTP + YLR237W -> H+ + phosphate + GDP + YLR237W_COP_coated  (endoplasmic reticulum)

8185. YLR237W Mature (YLR237W_Mature)
   YLR237W -> YLR237W_mature  (Golgi)

8186. YLR239C folding into m (YLR239C_folding_m)
   YLR239C_peptide -> YLR239C_folding  (mitochondrion)

8187. YLR239C Misfolding (YLR239C_misfold_m)
   YLR239C_folding -> YLR239C_misfolding  (mitochondrion)

8188. YLR239C Misfolding (YLR239C_degradation_misfolding_m)
   YLR239C_misfolding -> YLR239C_subunit  (mitochondrion)

8189. YLR240W ERAD misfold sec Kar2p complex (YLR240W_misfold_ERAD_sec_Kar2p_complex)
   22 H2O + 22 ATP + YLR240W -> 22 H+ + 22 phosphate + 22 ADP + YLR240W_misf  (endoplasmic reticulum)

8190. YLR240W_ERAD2B
   YLR240W_misf -> YLR240W_misf_G1  (endoplasmic reticulum)

8191. YLR240W_ER no real function3 (YLR240W_ERAD3B)
   YLR240W_misf_G1 -> YLR240W_misf_G2  (endoplasmic reticulum)

8192. YLR240W_ER no real function4 (YLR240W_ERAD4B)
   YLR240W_misf_G2 -> YLR240W_misf_G3  (endoplasmic reticulum)

8193. YLR240W_GPImisfoldII (YLR240W_ERAD5B)
   YLR240W_misf_G3 -> YLR240W_misf_G4  (endoplasmic reticulum)

8194. YLR240W_Survaliancecplx formation of misfoled protein_Yos9p_Hrd3p_Hrd1p_Usa1p_Der1p (YLR240W_ERADL_sec_Cue1p_Ubc6p_Ubc7p_Yos9p_Hrd1p_Hrd3p_Der1p_Usa1p_complex)
   YLR240W_misf_G4 -> YLR240W_misf_G5  (endoplasmic reticulum)

8195. YLR240W_cycle_accumulation
   YLR240W_misf -> YLR240W_misf2  (endoplasmic reticulum)

8196. YLR240W cycle accumulation sec acc kar2p complex (YLR240W_cycle_accumulation_sec_acc_Kar2p_complex)
   220 H2O + 220 ATP + YLR240W_misf2 -> 220 H+ + 220 phosphate + 220 ADP + YLR240W_misfolding_acc  (endoplasmic reticulum)

8197. YLR240W ERAD sec Dsk2p Rad23p Uba1p complex (YLR240W_ERAD7C_sec_Dsk2p_Rad23p_Uba1p_complex)
   YLR240W_misf_G6 -> YLR240W_misfolding  (cytoplasm)

8198. YLR240W_degradation_misfolding_c
   YLR240W_misfolding -> YLR240W_subunit  (cytoplasm)

8199. r_YLR240W_subunit_degradation
   1137 H2O + 1137 ATP + YLR240W_subunit -> 1137 H+ + 1137 phosphate + 54 L-glutamate + 15 L-methionine + 29 L-alanine + 29 L-glutamine + 1137 ADP + 54 L-aspartate + 31 L-glycine + 44 L-arginine + 58 L-asparagine + 66 L-serine + 11 L-cysteine + 16 L-histidine + 61 L-isoleucine + 49 L-proline + 44 L-threonine + 11 L-tryptophan + 31 L-tyrosine + 121 L-leucine + 66 L-lysine + 39 L-phenylalanine + 47 L-valine  (cytoplasm)

8200. YLR240W_s_COPII_normal_ERGL1A_sec_Sec12p_Sar1p_Sec23p_Sec24p_Erv29p_Bet1p_Bos1p_complex Pre budding complex forming for soluble proteins (YLR240W_COPII_normal_ERGL1A_sec_Sec12p_Sar1p_Sec23p_Sec24p_Erv29p_Bet1p_Bos1p_complex)
   H2O + GTP + YLR240W -> H+ + phosphate + GDP + YLR240W_COP_coated  (endoplasmic reticulum)

8201. YLR240W Mature (YLR240W_Mature)
   YLR240W -> YLR240W_mature  (Golgi)

8202. YLR240W mature transportFromGolgiToOthercompartment (YLR240W_transportFromGolgiToOthercompartment)
   YLR240W_mature -> YLR240W_folding  (Golgi)

8203. YLR242C_degradation_misfolding_c
   YLR242C_misfolding -> YLR242C_subunit  (cytoplasm)

8204. r_YLR242C_subunit_degradation
   417 H2O + 417 ATP + YLR242C_subunit -> 417 H+ + 417 phosphate + 9 L-glutamate + 8 L-methionine + 10 L-alanine + 8 L-glutamine + 417 ADP + 14 L-aspartate + 4 L-glycine + 9 L-arginine + 17 L-asparagine + 25 L-serine + 8 L-cysteine + 7 L-histidine + 33 L-isoleucine + 9 L-proline + 16 L-threonine + 9 L-tryptophan + 24 L-tyrosine + 50 L-leucine + 25 L-lysine + 18 L-phenylalanine + 19 L-valine  (cytoplasm)

8205. YLR242C M8 GLNG Golgi N linked glycosylation I sec Och1p complex (YLR242C_GLNG_Golgi_N_linked_glycosylation_I_sec_Och1p_complex)
   GDP-alpha-D-mannose + YLR242C_M8 -> GDP + YLR242C_M8_GNG_G1  (Golgi)

8206. YLR242C M8 GLNG Golgi N linked glycosylation II sec MPOLI complex (YLR242C_GLNG_Golgi_N_linked_glycosylation_II_sec_MPOLI_complex)
   9 GDP-alpha-D-mannose + YLR242C_M8_GNG_G1 -> 9 GDP + YLR242C_M8_GNG_G2  (Golgi)

8207. YLR242C M8 GLNG Golgi N linked glycosylation III sec MPoLII complex (YLR242C_GLNG_Golgi_N_linked_glycosylation_III_sec_MPoLII_complex)
   30 GDP-alpha-D-mannose + YLR242C_M8_GNG_G2 -> 30 GDP + YLR242C_M8_GNG_G3  (Golgi)

8208. YLR242C M8 GLNG Golgi N linked glycosylation II sec Mnn1p Mnn2p Mnn5p complex (YLR242C_GLNG_Golgi_N_linked_glycosylation_II_sec_Mnn1p_Mnn2p_Mnn5p_complex)
   GDP-alpha-D-mannose + YLR242C_M8_GNG_G3 -> GDP + YLR242C_M8_GNG_G4  (Golgi)

8209. YLR242C_M8_GNG_G4 Mature (YLR242C_Mature)
   YLR242C_M8_GNG_G4 -> YLR242C_M8_GNG_G4_mature  (Golgi)

8210. YLR244C ERAD misfold sec Kar2p complex (YLR244C_misfold_ERAD_sec_Kar2p_complex)
   10 H2O + 10 ATP + YLR244C -> 10 H+ + 10 phosphate + 10 ADP + YLR244C_misf  (endoplasmic reticulum)